Pathway: Microbial metabolism in diverse environments - Shewanella piezotolerans (part 1 of 2)
KEGG pathway swp01120
Organism: Shewanella piezotolerans (Prokaryotes > Bacteria > other Gammaproteobacteria > Shewanella)
Derived from the reference map by orthology, which does not show that the pathway is active here.
Class: Pathway map

Pentose phosphate pathway (Pentose phosphate cycle) (module M00004, complete in this genome):
(1) beta-D-Glucose 6-phosphate <=> D-Glucono-1,5-lactone 6-phosphate. beta-D-Glucose 6-phosphate + NADP+ <=> D-Glucono-1,5-lactone 6-phosphate + NADPH + H+ (R02736, EC 1.1.1.363, 1.1.1.49). Catalysed by glucose-6-phosphate 1-dehydrogenase: swp_2390. Alternatively: beta-D-Glucose 6-phosphate + NAD+ <=> D-Glucono-1,5-lactone 6-phosphate + NADH + H+ (R10907, EC 1.1.1.363). Catalysed by glucose-6-phosphate 1-dehydrogenase: swp_2390.
(2) D-Glucono-1,5-lactone 6-phosphate <=> 6-Phospho-D-gluconate. D-Glucono-1,5-lactone 6-phosphate + H2O <=> 6-Phospho-D-gluconate (R02035, EC 3.1.1.31). Catalysed by 6-phosphogluconolactonase: swp_2391.
(3) 6-Phospho-D-gluconate <=> D-Ribulose 5-phosphate. 6-Phospho-D-gluconate + NADP+ <=> D-Ribulose 5-phosphate + CO2 + NADPH + H+ (R01528, EC 1.1.1.44). Catalysed by 6-phosphogluconate dehydrogenase: swp_3432. Alternatively: 6-Phospho-D-gluconate + NAD+ <=> D-Ribulose 5-phosphate + CO2 + NADH + H+ (R10221, EC 1.1.1.343). Catalysed by 6-phosphogluconate dehydrogenase: swp_3432.
(4) D-Ribulose 5-phosphate <=> D-Xylulose 5-phosphate (R01529, EC 5.1.3.1). Catalysed by ribulose-phosphate 3-epimerase: swp_2072.
(5) From the product of step 3: D-Ribulose 5-phosphate <=> D-Ribose 5-phosphate. D-Ribose 5-phosphate <=> D-Ribulose 5-phosphate (R01056, EC 5.3.1.6). Catalysed by ribose 5-phosphate isomerase A: swp_0861.
(6) D-Ribose 5-phosphate + D-Xylulose 5-phosphate <=> Sedoheptulose 7-phosphate + D-Glyceraldehyde 3-phosphate. Sedoheptulose 7-phosphate + D-Glyceraldehyde 3-phosphate <=> D-Ribose 5-phosphate + D-Xylulose 5-phosphate (R01641, EC 2.2.1.1). Catalysed by transketolase: swp_4244.
(7) Sedoheptulose 7-phosphate + D-Glyceraldehyde 3-phosphate <=> D-Erythrose 4-phosphate + D-Fructose 6-phosphate (R08575, EC 2.2.1.2). Catalysed by transaldolase: swp_3741.
(8) D-Erythrose 4-phosphate + D-Xylulose 5-phosphate <=> D-Fructose 6-phosphate + D-Glyceraldehyde 3-phosphate. D-Fructose 6-phosphate + D-Glyceraldehyde 3-phosphate <=> D-Erythrose 4-phosphate + D-Xylulose 5-phosphate (R01067, EC 2.2.1.1). Catalysed by transketolase: swp_4244.
(9) D-Fructose 6-phosphate <=> alpha-D-Glucose 6-phosphate. alpha-D-Glucose 6-phosphate <=> D-Fructose 6-phosphate (R13199, EC 5.3.1.9). Catalysed by glucose-6-phosphate isomerase: swp_3742.
(10) alpha-D-Glucose 6-phosphate <=> beta-D-Glucose 6-phosphate (R02739, EC 5.1.3.15, 5.3.1.9). Catalysed by glucose-6-phosphate 1-epimerase: swp_2983; glucose-6-phosphate isomerase: swp_3742.

Methylcitrate cycle (module M00982, complete in this genome):
(1) Oxaloacetate + Propanoyl-CoA <=> 2-Methylcitrate. 2-Methylcitrate + CoA <=> Propanoyl-CoA + Oxaloacetate + H2O (R00931, EC 2.3.3.5). Catalysed by 2-methylcitrate synthase: swp_2429.
(2) 2-Methylcitrate <=> 2-Methyl-trans-aconitate. 2-Methylcitrate <=> 2-Methyl-trans-aconitate + H2O (R11263, EC 4.2.1.117). Catalysed by 2-methylcitrate dehydratase (2-methyl-trans-aconitate forming): swp_2430.
(3) 2-Methyl-trans-aconitate <=> (Z)-But-2-ene-1,2,3-tricarboxylate (R11264, EC 5.3.3.-). Catalysed by 2-methylaconitate isomerase: swp_2431.
(4) (Z)-But-2-ene-1,2,3-tricarboxylate <=> (2S,3R)-3-Hydroxybutane-1,2,3-tricarboxylate. (2S,3R)-3-Hydroxybutane-1,2,3-tricarboxylate <=> (Z)-But-2-ene-1,2,3-tricarboxylate + H2O (R04425, EC 4.2.1.99). Catalysed by aconitate hydratase 2 / 2-methylisocitrate dehydratase: swp_4740.
(5) (2S,3R)-3-Hydroxybutane-1,2,3-tricarboxylate <=> Succinate. (2S,3R)-3-Hydroxybutane-1,2,3-tricarboxylate <=> Pyruvate + Succinate (R00409, EC 4.1.3.30). Catalysed by isocitrate/methylisocitrate lyase: swp_2629; methylisocitrate lyase: swp_2428.
(6) Succinate <=> Fumarate. Quinone + Succinate <=> Hydroquinone + Fumarate (R02164, EC 1.3.5.1). Catalysed by succinate dehydrogenase flavoprotein subunit: swp_0430; succinate dehydrogenase flavoprotein subunit: swp_2952; succinate dehydrogenase iron-sulfur subunit: swp_2950; succinate dehydrogenase cytochrome b subunit: swp_2955; succinate dehydrogenase membrane anchor subunit: swp_2953; succinate dehydrogenase iron-sulfur subunit: swp_0431; succinate dehydrogenase subunit C: swp_0428, swp_0429.
(7) Fumarate <=> (S)-Malate. (S)-Malate <=> Fumarate + H2O (R01082, EC 4.2.1.2). Catalysed by fumarate hydratase, class I: swp_2633.
(8) (S)-Malate <=> Oxaloacetate. (S)-Malate + NAD+ <=> Oxaloacetate + NADH + H+ (R00342, EC 1.1.1.37). Catalysed by malate dehydrogenase: swp_4100.

Entner-Doudoroff pathway, glucose-6P => glyceraldehyde-3P + pyruvate (module M00008, complete in this genome):
(1) beta-D-Glucose 6-phosphate <=> D-Glucono-1,5-lactone 6-phosphate. Reaction R02736 (swp_2390), as in step 1 of module M00004.
(2) D-Glucono-1,5-lactone 6-phosphate <=> 6-Phospho-D-gluconate. Reaction R02035 (swp_2391), as in step 2 of module M00004.
(3) 6-Phospho-D-gluconate <=> 2-Dehydro-3-deoxy-6-phospho-D-gluconate. 6-Phospho-D-gluconate <=> 2-Dehydro-3-deoxy-6-phospho-D-gluconate + H2O (R02036, EC 4.2.1.12). Catalysed by phosphogluconate dehydratase: swp_2392.
(4) 2-Dehydro-3-deoxy-6-phospho-D-gluconate <=> D-Glyceraldehyde 3-phosphate + Pyruvate (R05605, EC 4.1.2.14). Catalysed by 2-dehydro-3-deoxyphosphogluconate aldolase / (4S)-4-hydroxy-2-oxoglutarate aldolase: swp_2393.

Assimilatory sulfate reduction, sulfate => H2S (module M00176, complete in this genome):
(1) Sulfate <=> Adenylyl sulfate. ATP + Sulfate <=> Diphosphate + Adenylyl sulfate (R00529, EC 2.7.7.4). Catalysed by sulfate adenylyltransferase subunit 1: swp_1589, swp_4057; sulfate adenylyltransferase subunit 2: swp_1588, swp_4058.
(2) Adenylyl sulfate <=> 3'-Phosphoadenylyl sulfate. ATP + Adenylyl sulfate <=> ADP + 3'-Phosphoadenylyl sulfate (R00509, EC 2.7.1.25). Catalysed by adenylylsulfate kinase: swp_1592, swp_4055.
(3) 3'-Phosphoadenylyl sulfate <=> Sulfite. Thioredoxin + 3'-Phosphoadenylyl sulfate <=> Thioredoxin disulfide + Sulfite + Adenosine 3',5'-bisphosphate (R02021, EC 1.8.4.8). Catalysed by phosphoadenosine phosphosulfate reductase: swp_0854.
(4) Sulfite <=> Hydrogen sulfide. Hydrogen sulfide + 3 NADP+ + 3 H2O <=> Sulfite + 3 NADPH + 3 H+ (R00858, EC 1.8.1.2). Catalysed by sulfite reductase (NADPH) flavoprotein alpha-component: swp_0851; sulfite reductase (NADPH) hemoprotein beta-component: swp_0853.

Dissimilatory nitrate reduction, nitrate => ammonia (module M00530, complete in this genome):
(1) Nitrate => Nitrite. Nitrite + Acceptor + H2O <=> Nitrate + Reduced acceptor (R00798, EC 1.7.99.-). Catalysed by assimilatory nitrate reductase catalytic subunit: swp_2922; nitrate reductase (cytochrome): swp_2774, swp_4457; nitrate reductase (cytochrome), electron transfer subunit: swp_2773, swp_4458. Alternatively: 2 Ferrocytochrome + Nitrate <=> 2 Ferricytochrome + Nitrite + H2O (R03071, EC 1.9.6.1). Catalysed by nitrate reductase (cytochrome): swp_2774, swp_4457.
(2) Nitrite <=> Ammonia. Ammonia + 3 NAD+ + 2 H2O <=> Nitrite + 3 NADH + 3 H+ (R00787, EC 1.7.1.15). Catalysed by nitrite reductase (NADH) large subunit: swp_2918; nitrite reductase (NADH) small subunit: swp_2917. Alternatively: Ammonia + 2 H2O + 6 Ferricytochrome c <=> Nitrite + 6 Ferrocytochrome c + 6 H+ (R05712, EC 1.7.2.2). Catalysed by nitrite reductase (cytochrome c-552): swp_0613, Nitrite reductase (cytochrome (swp_0614), Nitrite reductase (cytochrome (swp_0919), Nitrite reductase (cytochrome (swp_3403), Nitrite reductase (cytochrome (swp_3958).

Phosphate acetyltransferase-acetate kinase pathway, acetyl-CoA => acetate (module M00579, complete in this genome):
(1) Acetyl-CoA <=> Acetyl phosphate. Acetyl-CoA + Orthophosphate <=> CoA + Acetyl phosphate (R00230, EC 2.3.1.8). Catalysed by phosphate acetyltransferase: swp_1948.
(2) Acetyl phosphate <=> Acetate. ATP + Acetate <=> ADP + Acetyl phosphate (R00315, EC 2.7.2.1). Catalysed by acetate kinase: swp_1949.

Reductive pentose phosphate cycle (Calvin cycle) (module M00165, partly present):
(1) CO2 + D-Ribulose 1,5-bisphosphate <=> 3-Phospho-D-glycerate. Reaction R00024. No gene is listed for this step.
(2) 3-Phospho-D-glycerate <=> 3-Phospho-D-glyceroyl phosphate. ATP + 3-Phospho-D-glycerate <=> ADP + 3-Phospho-D-glyceroyl phosphate (R01512, EC 2.7.2.3). Catalysed by phosphoglycerate kinase: swp_4242.
(3) 3-Phospho-D-glyceroyl phosphate <=> D-Glyceraldehyde 3-phosphate. D-Glyceraldehyde 3-phosphate + Orthophosphate + NAD+ <=> 3-Phospho-D-glyceroyl phosphate + NADH + H+ (R01061, EC 1.2.1.12). Catalysed by glyceraldehyde 3-phosphate dehydrogenase (phosphorylating): swp_2533, swp_2537.
(4) D-Glyceraldehyde 3-phosphate <=> Glycerone phosphate (R01015, EC 5.3.1.1). Catalysed by triosephosphate isomerase (TIM): swp_1214.
(5) D-Glyceraldehyde 3-phosphate + Glycerone phosphate <=> D-Fructose 1,6-bisphosphate. D-Fructose 1,6-bisphosphate <=> Glycerone phosphate + D-Glyceraldehyde 3-phosphate (R01068, EC 4.1.2.13). Catalysed by fructose-bisphosphate aldolase, class II: swp_4241.
(6) D-Fructose 1,6-bisphosphate <=> D-Fructose 6-phosphate. D-Fructose 1,6-bisphosphate + H2O <=> D-Fructose 6-phosphate + Orthophosphate (R00762, EC 3.1.3.11). Catalysed by fructose-1,6-bisphosphatase I: swp_4349.
(7) D-Fructose 6-phosphate + D-Glyceraldehyde 3-phosphate <=> D-Erythrose 4-phosphate + D-Xylulose 5-phosphate. Reaction R01067 (swp_4244), as in step 8 of module M00004.
(8) D-Erythrose 4-phosphate + Glycerone phosphate <=> Sedoheptulose 1,7-bisphosphate. Sedoheptulose 1,7-bisphosphate <=> Glycerone phosphate + D-Erythrose 4-phosphate (R01829, EC 4.1.2.13). Catalysed by fructose-bisphosphate aldolase, class II: swp_4241.
(9) From the product of step 7: D-Erythrose 4-phosphate + D-Fructose 6-phosphate <=> Sedoheptulose 7-phosphate + D-Glyceraldehyde 3-phosphate. Reaction R08575 (swp_3741), as in step 7 of module M00004.
(10) From the product of step 8: Sedoheptulose 1,7-bisphosphate <=> Sedoheptulose 7-phosphate. Reaction R01845. No gene is listed for this step.
(11) Sedoheptulose 7-phosphate + D-Glyceraldehyde 3-phosphate <=> D-Ribose 5-phosphate + D-Xylulose 5-phosphate. Reaction R01641 (swp_4244), as in step 6 of module M00004.
(12) D-Ribose 5-phosphate <=> D-Ribulose 5-phosphate. Reaction R01056 (swp_0861), as in step 5 of module M00004.
(13) From the product of step 11: D-Xylulose 5-phosphate <=> D-Ribulose 5-phosphate. Reaction R01529 (swp_2072), as in step 4 of module M00004.
(14) D-Ribulose 5-phosphate <=> D-Ribulose 1,5-bisphosphate. ATP + D-Ribulose 5-phosphate <=> ADP + D-Ribulose 1,5-bisphosphate (R01523, EC 2.7.1.19). Catalysed by phosphoribulokinase: swp_0758.

Reductive citrate cycle (Arnon-Buchanan cycle) (module M00173, partly present):
(1) Acetyl-CoA <=> Pyruvate. Reaction R01196 or R10866. No gene is listed for this step.
(2) Pyruvate <=> Phosphoenolpyruvate. ATP + Pyruvate + H2O <=> AMP + Phosphoenolpyruvate + Orthophosphate (R00199, EC 2.7.9.2). Catalysed by pyruvate, water dikinase: swp_1851.
(3) Phosphoenolpyruvate <=> Oxaloacetate. Orthophosphate + Oxaloacetate <=> H2O + Phosphoenolpyruvate + CO2 (R00345, EC 4.1.1.31). Catalysed by phosphoenolpyruvate carboxylase: swp_2053.
(4) Oxaloacetate <=> (S)-Malate. Reaction R00342 (swp_4100), as in step 8 of module M00982.
(5) (S)-Malate <=> Fumarate. Reaction R01082 (swp_2633), as in step 7 of module M00982.
(6) Fumarate <=> Succinate. Reaction R02164 (swp_0430, swp_2952, swp_2950, swp_2955, swp_2953, swp_0431, swp_0428, swp_0429), as in step 6 of module M00982.
(7) Succinate <=> Succinyl-CoA. ATP + Succinate + CoA <=> ADP + Orthophosphate + Succinyl-CoA (R00405, EC 6.2.1.5). Catalysed by succinyl-CoA synthetase alpha subunit: swp_2946; succinyl-CoA synthetase beta subunit: swp_2947.
(8) Succinyl-CoA <=> 2-Oxoglutarate. Reaction R01197. No gene is listed for this step.
(9) 2-Oxoglutarate <=> Isocitrate. Isocitrate + NADP+ <=> 2-Oxoglutarate + CO2 + NADPH + H+ (R00267, EC 1.1.1.42). Catalysed by isocitrate dehydrogenase: swp_1868.
(10) Isocitrate <=> cis-Aconitate. Isocitrate <=> cis-Aconitate + H2O (R01900, EC 4.2.1.3). Catalysed by aconitate hydratase 2 / 2-methylisocitrate dehydratase: swp_4740.
(11) cis-Aconitate <=> Citrate. Citrate <=> cis-Aconitate + H2O (R01325, EC 4.2.1.3). Catalysed by aconitate hydratase 2 / 2-methylisocitrate dehydratase: swp_4740.
(12) Citrate <=> (3S)-Citryl-CoA. Reaction R01322. No gene is listed for this step.
(13) (3S)-Citryl-CoA <=> Oxaloacetate + Acetyl-CoA. Reaction R00354. No gene is listed for this step.

Formaldehyde assimilation, serine pathway (module M00346, partly present):
(1) Glycine <=> L-Serine. 5,10-Methylenetetrahydrofolate + Glycine + H2O <=> Tetrahydrofolate + L-Serine (R00945, EC 2.1.2.1). Catalysed by glycine hydroxymethyltransferase: swp_1337.
(2) L-Serine <=> Hydroxypyruvate. L-Serine + Glyoxylate <=> Hydroxypyruvate + Glycine (R00588, EC 2.6.1.45). Catalysed by alanine-glyoxylate transaminase / serine-glyoxylate transaminase / serine-pyruvate transaminase: swp_0364.
(3) Hydroxypyruvate <=> D-Glycerate. D-Glycerate + NAD+ <=> Hydroxypyruvate + NADH + H+ (R01388, EC 1.1.1.29). Catalysed by glycerate dehydrogenase: swp_4079.
(4) D-Glycerate <=> 2-Phospho-D-glycerate. D-Glycerate + ATP <=> 2-Phospho-D-glycerate + ADP (R08572, EC 2.7.1.165). Catalysed by glycerate 2-kinase: swp_3292.
(5) 2-Phospho-D-glycerate <=> Phosphoenolpyruvate. 2-Phospho-D-glycerate <=> Phosphoenolpyruvate + H2O (R00658, EC 4.2.1.11). Catalysed by enolase 1/2/3: swp_1356.
(6) Phosphoenolpyruvate <=> Oxaloacetate. Reaction R00345 (swp_2053), as in step 3 of module M00173.
(7) Oxaloacetate <=> (S)-Malate. Reaction R00342 (swp_4100), as in step 8 of module M00982.
(8) (S)-Malate <=> L-Malyl-CoA. Reaction R01256. No gene is listed for this step.
(9) L-Malyl-CoA <=> Glyoxylate. Reaction R00473. No gene is listed for this step.
(10) Glyoxylate <=> Glycine. Reaction R00588 (swp_0364), as in step 2 of module M00346.

Further reactions:
* Acetyl-CoA <=> Malonyl-CoA. ATP + Acetyl-CoA + HCO3- <=> ADP + Orthophosphate + Malonyl-CoA (R00742, EC 6.4.1.2). Catalysed by acetyl-CoA carboxylase biotin carboxyl carrier protein: swp_4618.
* 3-Hydroxypropionyl-CoA <=> Propenoyl-CoA. 3-Hydroxypropionyl-CoA <=> Propenoyl-CoA + H2O (R03045, EC 4.2.1.17). Catalysed by 3-hydroxyacyl-CoA dehydrogenase / enoyl-CoA hydratase / 3-hydroxybutyryl-CoA epimerase: swp_3139; 3-hydroxyacyl-CoA dehydrogenase / enoyl-CoA hydratase / 3-hydroxybutyryl-CoA epimerase / enoyl-CoA isomerase: swp_0035.
* Propenoyl-CoA <=> Propanoyl-CoA. Propanoyl-CoA + NADP+ <=> Propenoyl-CoA + NADPH + H+ (R00919, EC 1.3.1.-). Catalysed by acrylyl-CoA reductase (NADPH): swp_0217.
* Crotonoyl-CoA <=> (S)-3-Hydroxybutanoyl-CoA. (S)-3-Hydroxybutanoyl-CoA <=> Crotonoyl-CoA + H2O (R03026, EC 4.2.1.17). Catalysed by 3-hydroxyacyl-CoA dehydrogenase / enoyl-CoA hydratase / 3-hydroxybutyryl-CoA epimerase: swp_3139; 3-hydroxyacyl-CoA dehydrogenase / enoyl-CoA hydratase / 3-hydroxybutyryl-CoA epimerase / enoyl-CoA isomerase: swp_0035.
* (S)-3-Hydroxybutanoyl-CoA <=> Acetoacetyl-CoA. (S)-3-Hydroxybutanoyl-CoA + NAD+ <=> Acetoacetyl-CoA + NADH + H+ (R01975, EC 1.1.1.35). Catalysed by 3-hydroxyacyl-CoA dehydrogenase / enoyl-CoA hydratase / 3-hydroxybutyryl-CoA epimerase: swp_3139; 3-hydroxyacyl-CoA dehydrogenase / enoyl-CoA hydratase / 3-hydroxybutyryl-CoA epimerase / enoyl-CoA isomerase: swp_0035.
* Acetoacetyl-CoA <=> Acetyl-CoA. 2 Acetyl-CoA <=> CoA + Acetoacetyl-CoA (R00238, EC 2.3.1.16, 2.3.1.9). Catalysed by acetyl-CoA C-acetyltransferase: swp_3387; acetyl-CoA acyltransferase: swp_0034, swp_3140.
* Acetaldehyde <=> Acetyl-CoA. Acetaldehyde + CoA + NAD+ <=> Acetyl-CoA + NADH + H+ (R00228, EC 1.2.1.10). Catalysed by acetaldehyde dehydrogenase / alcohol dehydrogenase: swp_2623.
* Oxaloacetate + Acetyl-CoA <=> Citrate. Citrate + CoA <=> Acetyl-CoA + H2O + Oxaloacetate (R00351, EC 2.3.3.1, 2.3.3.5). Catalysed by citrate synthase: swp_2957, swp_2959; 2-methylcitrate synthase: swp_2429.
* Isocitrate <=> Oxalosuccinate. Isocitrate + NADP+ <=> Oxalosuccinate + NADPH + H+ (R01899, EC 1.1.1.42). Catalysed by isocitrate dehydrogenase: swp_1868.
* Oxalosuccinate <=> 2-Oxoglutarate. Oxalosuccinate <=> 2-Oxoglutarate + CO2 (R00268, EC 1.1.1.42). Catalysed by isocitrate dehydrogenase: swp_1868.
* 2-Oxoglutarate <=> L-Glutamate. L-Glutamate + NADP+ + H2O <=> 2-Oxoglutarate + Ammonia + NADPH + H+ (R00248, EC 1.4.1.13). Catalysed by glutamate synthase (NADPH) large chain: swp_3803; glutamate synthase (NADPH) small chain: swp_3804.
* 5-Aminopentanoate <=> 5-Oxopentanoate. 5-Aminopentanoate + 2-Oxoglutarate <=> 5-Oxopentanoate + L-Glutamate (R02274, EC 2.6.1.48). Catalysed by 4-aminobutyrate aminotransferase / (S)-3-amino-2-methylpropionate transaminase / 5-aminovalerate transaminase: swp_0970.
* 5-Oxopentanoate <=> Glutarate. 5-Oxopentanoate + NAD+ + H2O <=> Glutarate + NADH + H+ (R02401, EC 1.2.1.20). Catalysed by succinate-semialdehyde dehydrogenase / glutarate-semialdehyde dehydrogenase: swp_0969.
* 5-Carboxy-2-pentenoyl-CoA <=> (3S)-3-Hydroxyadipyl-CoA. 5-Carboxy-2-pentenoyl-CoA + H2O <=> (3S)-3-Hydroxyadipyl-CoA (R06942, EC 4.2.1.17). Catalysed by 3-hydroxyacyl-CoA dehydrogenase / enoyl-CoA hydratase / 3-hydroxybutyryl-CoA epimerase: swp_3139; 3-hydroxyacyl-CoA dehydrogenase / enoyl-CoA hydratase / 3-hydroxybutyryl-CoA epimerase / enoyl-CoA isomerase: swp_0035.
* (3S)-3-Hydroxyadipyl-CoA <=> 3-Oxoadipyl-CoA. (3S)-3-Hydroxyadipyl-CoA + NAD+ <=> 3-Oxoadipyl-CoA + NADH + H+ (R06941, EC 1.1.1.35). Catalysed by 3-hydroxyacyl-CoA dehydrogenase / enoyl-CoA hydratase / 3-hydroxybutyryl-CoA epimerase: swp_3139; 3-hydroxyacyl-CoA dehydrogenase / enoyl-CoA hydratase / 3-hydroxybutyryl-CoA epimerase / enoyl-CoA isomerase: swp_0035.
* 3-Oxoadipyl-CoA <=> Succinyl-CoA. Succinyl-CoA + Acetyl-CoA <=> CoA + 3-Oxoadipyl-CoA (R00829, EC 2.3.1.16). Catalysed by acetyl-CoA acyltransferase: swp_0034, swp_3140.
* Acetate <=> Acetyl-CoA. ATP + Acetate + CoA <=> AMP + Diphosphate + Acetyl-CoA (R00235, EC 6.2.1.1). Catalysed by acetyl-CoA synthetase: swp_1842.
* Formate + Tetrahydrofolate <=> 10-Formyltetrahydrofolate. Tetrahydrofolate + Formate + ATP <=> ADP + Orthophosphate + 10-Formyltetrahydrofolate (R00943, EC 6.3.4.3). Catalysed by formate--tetrahydrofolate ligase: swp_0551.
* 10-Formyltetrahydrofolate <=> 5,10-Methenyltetrahydrofolate. 5,10-Methenyltetrahydrofolate + H2O <=> 10-Formyltetrahydrofolate + H+ (R01655, EC 3.5.4.9). Catalysed by methylenetetrahydrofolate dehydrogenase (NADP+) / methenyltetrahydrofolate cyclohydrolase: swp_3263.
* 5,10-Methenyltetrahydrofolate <=> 5,10-Methylenetetrahydrofolate. 5,10-Methylenetetrahydrofolate + NADP+ <=> 5,10-Methenyltetrahydrofolate + NADPH (R01220, EC 1.5.1.5). Catalysed by methylenetetrahydrofolate dehydrogenase (NADP+) / methenyltetrahydrofolate cyclohydrolase: swp_3263.
* (2R)-3-Sulfolactate <=> 3-Sulfopyruvate. (2R)-3-Sulfolactate + NAD+ <=> 3-Sulfopyruvate + NADH + H+ (R07136, EC 1.1.1.37). Catalysed by malate dehydrogenase: swp_4100.
* L-Aspartate <=> 4-Phospho-L-aspartate. ATP + L-Aspartate <=> ADP + 4-Phospho-L-aspartate (R00480, EC 2.7.2.4). Catalysed by aspartate kinase: swp_4345; bifunctional aspartokinase / homoserine dehydrogenase 1: swp_3750; bifunctional aspartokinase / homoserine dehydrogenase 2: swp_4556.
* 4-Phospho-L-aspartate <=> L-Aspartate 4-semialdehyde. L-Aspartate 4-semialdehyde + Orthophosphate + NADP+ <=> 4-Phospho-L-aspartate + NADPH + H+ (R02291, EC 1.2.1.11). Catalysed by aspartate-semialdehyde dehydrogenase: swp_3118.
* 5-Carboxymethyl-2-hydroxymuconate <=> 5-Carboxy-2-oxohept-3-enedioate (R04379, EC 5.3.3.10). Catalysed by 5-carboxymethyl-2-hydroxymuconate isomerase: swp_1808.
* S,S-Dimethyl-beta-propiothetin <=> Dimethyl sulfide + Acrylic acid (R02574, EC 4.4.1.3). Catalysed by dimethylpropiothetin dethiomethylase: swp_0222.
* 3-Oxopropanoate <=> Acetyl-CoA. 3-Oxopropanoate + CoA + NAD+ <=> Acetyl-CoA + CO2 + NADH + H+ (R00705, EC 1.2.1.18, 1.2.1.27). Catalysed by malonate-semialdehyde dehydrogenase (acetylating) / methylmalonate-semialdehyde dehydrogenase: swp_3386, swp_4179.
* 3-Oxopropanoate <=> Acetyl-CoA. 3-Oxopropanoate + CoA + NADP+ <=> Acetyl-CoA + CO2 + NADPH + H+ (R00706, EC 1.2.1.18). Catalysed by malonate-semialdehyde dehydrogenase (acetylating) / methylmalonate-semialdehyde dehydrogenase: swp_3386, swp_4179.
* Oxaloacetate <=> Phosphoenolpyruvate. ATP + Oxaloacetate <=> ADP + Phosphoenolpyruvate + CO2 (R00341, EC 4.1.1.49). Catalysed by phosphoenolpyruvate carboxykinase (ATP): swp_0182.
* (S)-Malate <=> Pyruvate + CO2. (S)-Malate + NADP+ <=> Pyruvate + CO2 + NADPH + H+ (R00216, EC 1.1.1.40). Catalysed by malate dehydrogenase (oxaloacetate-decarboxylating)(NADP+): swp_0481.
* 3-(Methylthio)propanoyl-CoA <=> 3-(Methylthio)acryloyl-CoA. 3-(Methylthio)propanoyl-CoA + Acceptor <=> 3-(Methylthio)acryloyl-CoA + Reduced acceptor (R11130, EC 1.3.99.41). Catalysed by 3-(methylsulfanyl)propanoyl-CoA dehydrogenase: swp_2502, swp_2982.
* Thiosulfate <=> Tetrathionate. 2 Thiosulfate + 2 Ferricytochrome c <=> Tetrathionate + 2 Ferrocytochrome c (R00029, EC 1.8.2.2). Catalysed by thiosulfate dehydrogenase: swp_4554.
* Nitric oxide <=> Nitrous oxide. 2 Nitric oxide + 2 Ferrocytochrome c + 2 H+ <=> Nitrous oxide + 2 Ferricytochrome c + H2O (R00294, EC 1.7.2.5). Catalysed by nitric oxide reductase subunit B: swp_0833.
* Acetaldehyde <=> Acetate. Acetaldehyde + NADP+ + H2O <=> Acetate + NADPH + H+ (R00711, EC 1.2.1.-). Catalysed by aldehyde dehydrogenase: swp_0216.
* Glycolate <=> Glyoxylate. Glycolate + NAD+ <=> Glyoxylate + NADH + H+ (R00717, EC 1.1.1.29). Catalysed by glycerate dehydrogenase: swp_4079.
* Succinate <=> Fumarate. Succinate + 2 Ferricytochrome c <=> Fumarate + 2 Ferrocytochrome c (R13137, EC 1.3.2.4). Catalysed by fumarate reductase (cytochrome): swp_4352.
* Fumarate + Acetoacetate <=> 4-Fumarylacetoacetate. Acetoacetate + Fumarate <=> 4-Fumarylacetoacetate + H2O (R01364, EC 3.7.1.2). Catalysed by fumarylacetoacetate (FAA) hydrolase: swp_1653.
* (S)-Malate <=> Glyoxylate. (S)-Malate + CoA <=> Acetyl-CoA + H2O + Glyoxylate (R00472, EC 2.3.3.9). Catalysed by malate synthase: swp_1433, swp_2624.
* Pyruvate <=> Phosphoenolpyruvate. ATP + Pyruvate <=> ADP + Phosphoenolpyruvate (R00200, EC 2.7.1.40). Catalysed by pyruvate kinase: swp_2388.
* Pyruvate <=> Acetyl-CoA. Pyruvate + CoA + NAD+ <=> Acetyl-CoA + CO2 + NADH + H+ (R00209, EC 1.2.1.104). Catalysed by pyruvate dehydrogenase E1 component: swp_4752; dihydrolipoyl dehydrogenase: swp_4749; pyruvate dehydrogenase E2 component (dihydrolipoyllysine-residue acetyltransferase): swp_4751.
* Pyruvate <=> Acetyl-CoA. Acetyl-CoA + Formate <=> CoA + Pyruvate (R00212, EC 2.3.1.54). Catalysed by formate C-acetyltransferase: swp_1952.
* Pyruvate + Succinate semialdehyde <=> 2,4-Dihydroxyhept-2-enedioate. Succinate semialdehyde + Pyruvate <=> 2,4-Dihydroxyhept-2-enedioate (R01647, EC 4.1.2.52). Catalysed by 4-hydroxy-2-oxoheptanedioate aldolase: swp_0084.
* Succinate semialdehyde <=> Succinate. Succinate semialdehyde + NAD+ + H2O <=> Succinate + NADH + H+ (R00713, EC 1.2.1.16). Catalysed by succinate-semialdehyde dehydrogenase / glutarate-semialdehyde dehydrogenase: swp_0969.
